One subsystem of Path2Models BMID000000142250, a genome-scale metabolic model of Escherichia coli O55:H7 str. RM12579: 24 reactions and 14 genes.
The model assigns no subsystems; reactions are grouped by the KEGG pathway of their KEGG reaction, so a group may be only a fragment of its pathway. Arrows are two-way because the pipeline did not curate directions.

reaction | equation | compartment | EC | gene rule | PMID
5,10-Methylenetetrahydrofolate:dUMP C-methyltransferase | (6R)-5,10-methylenetetrahydrofolate + dUMP ⇌ dTMP + dihydrofolate(2-) | intracellular | 2.1.1.45 | ECO55CA74_16590 | -
5,6,7,8-tetrahydrofolate:NAD+ oxidoreductase | H(+) + NADH(2-) + dihydrofolate(2-) ⇌ (6S)-5,6,7,8-tetrahydrofolate + NAD(+) | intracellular | 1.5.1.3 | ECO55CA74_00240 or ECO55CA74_09820 | -
dihydrofolate:NAD+ oxidoreductase | H(+) + NADH(2-) + folate ⇌ dihydrofolate(2-) + NAD(+) | intracellular | 1.5.1.3 | ECO55CA74_00240 | -
5,6,7,8-tetrahydrofolate:NADP+ oxidoreductase | H(+) + dihydrofolate(2-) + NADPH ⇌ NADP(+) + (6S)-5,6,7,8-tetrahydrofolate | intracellular | 1.5.1.3 | ECO55CA74_00240 or ECO55CA74_09820 | -
dihydrofolate:NADP+ oxidoreductase | H(+) + NADPH + folate ⇌ dihydrofolate(2-) + NADP(+) | intracellular | 1.5.1.3 | ECO55CA74_00240 | -
5-methyltetrahydrofolate:NADP+ oxidoreductase | H(+) + (6R)-5,10-methylenetetrahydrofolate + NADPH ⇌ 5-methyltetrahydrofolate(2-) + NADP(+) | intracellular | 1.5.1.20, 1.7.99.5 | ECO55CA74_22795 | -
5-Methyltetrahydrofolate:L-homocysteine S-methyltransferase | L-methionine zwitterion + (6S)-5,6,7,8-tetrahydrofolate ⇌ homocysteine zwitterion + 5-methyltetrahydrofolate(2-) | intracellular | 2.1.1.13, 2.1.1.14 | ECO55CA74_23135 or ECO55CA74_22190 | -
5-methyltetrahydrofolate:NAD+ oxidoreductase | H(+) + NADH(2-) + (6R)-5,10-methylenetetrahydrofolate ⇌ 5-methyltetrahydrofolate(2-) + NAD(+) | intracellular | 1.5.1.20 | ECO55CA74_22795 | -
5-methyltetrahydrofolate:ferredoxin oxidoreductase | 2 H(+) + 2 reduced ferredoxin + (6R)-5,10-methylenetetrahydrofolate ⇌ 2 oxidized ferredoxin + 5-methyltetrahydrofolate(2-) | intracellular | 1.5.7.1 | ECO55CA74_22795 | -
5,6,7,8-tetrahydrofolate:NAD+ oxidoreductase | 2 H(+) + 2 NADH(2-) + folate ⇌ (6S)-5,6,7,8-tetrahydrofolate + 2 NAD(+) | intracellular | 1.5.1.3 | ECO55CA74_00240 | -
5,10-methylenetetrahydrofolate:NAD+ oxidoreductase | (6R)-5,10-methylenetetrahydrofolate + NAD(+) ⇌ NADH(2-) + (6R)-5,10-methenyltetrahydrofolate | intracellular | 1.5.1.15, 1.5.1.5 | ECO55CA74_03170 | -
R04326 | H2O + N(1)-(5-phospho-D-ribosyl)glycinamide(1-) + (6R)-5,10-methenyltetrahydrofolate ⇌ 2 H(+) + N(2)-formyl-N(1)-(5-phospho-D-ribosyl)glycinamide(2-) + (6S)-5,6,7,8-tetrahydrofolate | intracellular | 2.1.2.2 | ECO55CA74_11070 or ECO55CA74_14965 | -
10-Formyltetrahydrofolate:5'-phosphoribosylglycinamide formyltransferase | H(+) + N(2)-formyl-N(1)-(5-phospho-D-ribosyl)glycinamide(2-) + (6S)-5,6,7,8-tetrahydrofolate ⇌ 10-formyltetrahydrofolate(2-) + N(1)-(5-phospho-D-ribosyl)glycinamide(1-) | intracellular | 2.1.2.2 | ECO55CA74_11070 or ECO55CA74_14965 or ECO55CA74_23090 | -
10-Formyltetrahydrofolate:5'-phosphoribosyl-5-amino-4-imidazolecarboxamide formyltransferase | 10-formyltetrahydrofolate(2-) + 5-amino-1-(5-phospho-D-ribosyl)imidazole-4-carboxamide(2-) ⇌ 5-formamido-1-(5-phospho-D-ribosyl)imidazole-4-carboxamide(2-) + (6S)-5,6,7,8-tetrahydrofolate | intracellular | 2.1.2.3 | ECO55CA74_23090 or ECO55CA74_11070 or ECO55CA74_14965 | -
5,10-Methylenetetrahydrofolate:glycine hydroxymethyltransferase | (6R)-5,10-methylenetetrahydrofolate + H2O + glycine ⇌ L-serine + (6S)-5,6,7,8-tetrahydrofolate | intracellular | 2.1.2.1 | ECO55CA74_15250 or ECO55CA74_16965 | -
S-aminomethyldihydrolipoylprotein:(6S)-tetrahydrofolate aminomethyltransferase (ammonia-forming) | NH4(+) + dihydrolipoylprotein + (6R)-5,10-methylenetetrahydrofolate ⇌ (6S)-5,6,7,8-tetrahydrofolate + S(8)-aminomethyldihydrolipoylprotein | intracellular | 2.1.2.10 | ECO55CA74_16965 or ECO55CA74_15250 | -
10-Formyltetrahydrofolate amidohydrolase | H2O + 10-formyltetrahydrofolate(2-) ⇌ H(+) + formate + (6S)-5,6,7,8-tetrahydrofolate | intracellular | 3.5.1.10 | ECO55CA74_07325 | -
Formate:tetrahydrofolate ligase (ADP-forming) | ATP + formate + (6S)-5,6,7,8-tetrahydrofolate ⇌ 10-formyltetrahydrofolate(2-) + ADP + phosphate | intracellular | 3.5.4.9, 6.3.4.3 | ECO55CA74_11070 or ECO55CA74_14965 or ECO55CA74_23090 | -
5,10-Methenyltetrahydrofolate 5-hydrolase (decyclizing) | H2O + (6R)-5,10-methenyltetrahydrofolate ⇌ H(+) + 10-formyltetrahydrofolate(2-) | intracellular | 3.5.4.9, 6.3.4.3 | ECO55CA74_03170 | -
10-Formyltetrahydrofolate:L-methionyl-tRNA N-formyltransferase | (6S)-5,6,7,8-tetrahydrofolate + N-formylmethionyl-tRNA(fMet) ⇌ 10-formyltetrahydrofolate(2-) + Met-tRNA(Met) | intracellular | 2.1.2.9 | ECO55CA74_19105 | -
5,6,7,8-tetrahydrofolate:NADP+ oxidoreductase | 2 H(+) + 2 NADPH + folate ⇌ 2 NADP(+) + (6S)-5,6,7,8-tetrahydrofolate | intracellular | 1.5.1.3 | ECO55CA74_00240 | -
5,10-methylenetetrahydrofolate:NADP+ oxidoreductase | (6R)-5,10-methylenetetrahydrofolate + NADP(+) ⇌ (6R)-5,10-methenyltetrahydrofolate + NADPH | intracellular | 1.5.1.5 | ECO55CA74_03170 | -
S-Aminomethyldihydrolipoylprotein:(6S)-tetrahydrofolate aminomethyltransferase (ammonia-forming) | H2O + (6R)-5,10-methenyltetrahydrofolate ⇌ H(+) + 5-Formyltetrahydrofolate | intracellular | 2.1.2.10 | ECO55CA74_16965 | -
5,10-Methylenetetrahydrofolate:D-alanine 2-hydroxymethyltransferase | D-alanine zwitterion + (6R)-5,10-methylenetetrahydrofolate + H2O ⇌ 2-methylserine zwitterion + (6S)-5,6,7,8-tetrahydrofolate | intracellular | 2.1.2.7 | ECO55CA74_15250 or ECO55CA74_16965 | -

Genes: ECO55CA74_11070, ECO55CA74_14965, ECO55CA74_23090, ECO55CA74_16590, ECO55CA74_15250, ECO55CA74_16965, ECO55CA74_23135, ECO55CA74_22190, ECO55CA74_07325, ECO55CA74_00240, ECO55CA74_09820, ECO55CA74_22795, ECO55CA74_03170, ECO55CA74_19105

Subsystem: One carbon pool by folate